adenine salvage in an organism or community that the file does not name
Subsystem of GCA_003086375-draft (mjrimon/Sulfolobus-panGEM), a genome-scale metabolic model of an organism or community that the file does not name. It holds 7 reactions and 3 genes.

- PRPP + Adenine -> H+ + AMP + PPi in the cytosol. AMP:diphosphate phospho-D-ribosyltransferase (EC 2.4.2.8), encoded by PVU69178.1 or PVU70630.1.
- PRPP + HYXN -> H+ + PPi + IMP in the cytosol. IMP:diphosphate phospho-D-ribosyltransferase (EC 2.4.2.8), encoded by PVU69178.1.
- PRPP + Guanine -> H+ + PPi + GMP in the cytosol. GMP:diphosphate 5-phospho-alpha-D-ribosyltransferase (EC 2.4.2.22), encoded by PVU69153.1 or PVU69178.1 or PVU70630.1.
- PRPP + XAN -> H+ + PPi + XMP in the cytosol. XMP:pyrophosphate phosphoribosyltransferase (EC 2.4.2.22), encoded by PVU69153.1 or PVU69178.1.
- PRPP + Mercaptopurine <-> PPi + 6-Thioinosine 5'-monophosphate in the cytosol. 6-thioinosine 5'-monophosphate:diphosphate phospho-D-ribosyltransferase (EC 2.4.2.8), encoded by PVU69178.1.
- PRPP + 6-Methylmercaptopurine -> PPi + 6-Methylthioinosine-5'-monophosphate in the cytosol. 6-methylthiopurine 5'-monophosphate ribonucleotide:diphosphate phospho-D-ribosyltransferase (EC 2.4.2.8), encoded by PVU69178.1.
- PRPP + Thioguanine <-> PPi + 6-Thioguanosine monophosphate in the cytosol. 6-thioguanosine monophosphate:diphosphate phospho-D-ribosyltransferase (EC 2.4.2.8), encoded by PVU69178.1.